Pathway: Sphingolipid metabolism - Sphingomonas sp. CL5.1
KEGG pathway spcl00600
Organism: Sphingomonas sp. CL5.1 (Prokaryotes > Bacteria > Alphaproteobacteria > Sphingomonas)
Genes are placed on KEGG's reference pathway by orthology. The organism may not use every step.
Class: Metabolism > Lipid metabolism

Reactions
  Palmitoyl-CoA => 3-Dehydrosphinganine. Palmitoyl-CoA + L-Serine <=> 3-Dehydrosphinganine + CoA + CO2 (R01281, EC 2.3.1.50). Catalysed by serine palmitoyltransferase: F9288_18965.
  3-Dehydrosphinganine => Oxidized ceramide. 3-Dehydrosphinganine + Acyl-CoA <=> Oxidized ceramide + CoA (R13552, EC 2.3.1.-). Catalysed by bacterial ceramide synthase: F9288_18990.
  Oxidized ceramide <=> Dihydroceramide (R13564, EC 1.-.-.-). Catalysed by ceramide reductase: F9288_11575.
  Gangliotriaosylceramide-II3 sulfate => Lactosylceramide sulfate. Gangliotriaosylceramide-II3 sulfate + H2O <=> Lactosylceramide sulfate + N-Acetyl-D-galactosamine (R12963, EC 3.2.1.52). Catalysed by hexosaminidase: F9288_01885, F9288_06940.
  Globoside => alpha-D-Galactosyl-(1->4)-beta-D-galactosyl-(1->4)-beta-D-glucosyl-(1<->1)-ceramide. alpha-D-Galactosyl-(1->4)-beta-D-galactosyl-(1->4)-beta-D-glucosyl-(1<->1)-ceramide + N-Acetyl-D-galactosamine <=> Globoside + H2O (R04184, EC 3.2.1.52). Catalysed by hexosaminidase: F9288_01885, F9288_06940.
  N-Acetyl-D-galactosaminyl-(N-acetylneuraminyl)-D-galactosyl-D-glucosylceramide => GM3. N-Acetyl-D-galactosaminyl-(N-acetylneuraminyl)-D-galactosyl-D-glucosylceramide + H2O <=> GM3 + N-Acetyl-D-galactosamine (R04586, EC 3.2.1.52). Catalysed by hexosaminidase: F9288_01885, F9288_06940.
  GA2 => Lactosylceramide. GA2 + H2O <=> Lactosylceramide + N-Acetyl-D-galactosamine (R03492, EC 3.2.1.52). Catalysed by hexosaminidase: F9288_01885, F9288_06940.
